AGORA2 Neisseria sicca C2010005502: Urea cycle
Organism: Neisseria sicca C2010005502
5 reactions and 5 genes.
Reactions are grouped by the subsystem they have in other AGORA2 strains.

1. N-acetylglutamate synthase, EC 2.3.1.1
   Acetyl-CoA + L-glutamate => N-acetyl-L-glutamate(2-) + CoA + H+  (cytoplasm)
   Genes: DBZ16_RS09710 or DBZ16_RS06175

2. N-acetyl-g-glutamyl-phosphate reductase, EC 1.2.1.38
   2-acetamido-5-oxopentanoate + NADP+ + phosphate <=> N-acetyl-L-gamma-glutamyl phosphate(3-) + H+ + NADPH  (cytoplasm)
   Genes: DBZ16_RS10070

3. L-Glutamate 5-Semialdehyde Dehydratase (Spontaneous)
   L-Glutamate 5-semialdehyde => 1-Pyrroline-5-carboxylate + H2O + H+  (cytoplasm)

4. ornithine carbamoyltransferase, EC 2.1.3.3
   Carbamoyl phosphate + Ornithine <=> L-citrulline + H+ + phosphate  (cytoplasm)
   Genes: DBZ16_RS11155

5. Spermidine Synthase, EC 2.5.1.16
   S-Adenosylmethioninamine + Putrescine => 5-Methylthioadenosine + H+ + Spermidine  (cytoplasm)
   Genes: DBZ16_RS07225